One subsystem of E. coli iJR904 (bioasp/meneco-pp), a genome-scale metabolic model of an organism or community that the file does not name: 26 reactions.
The model file names no subsystems; reactions are grouped by the subsystem or pathway that their identifiers have in BiGG, VMH, KEGG or MetaCyc, so a group may be only a fragment of its pathway.

1. Acetyl-CoA acyltransferase (hexadecanoyl-CoA), (r)
   3oodcoa + Coenzyme A ⇌ Palmitoyl-CoA (n-C16:0CoA) + Acetyl-CoA  (cytosol)

2. Acetyl-CoA C-acetyltransferase, EC 2.3.1.9
   2 Acetyl-CoA ⇌ Coenzyme A + Acetoacetyl-CoA  (cytosol)

3. 3-hydroxyacyl-CoA dehydrogenase (acetoacetyl-CoA), EC 1.1.1.35
   Acetoacetyl-CoA + H+ + Nicotinamide adenine dinucleotide - reduced ⇌ Nicotinamide adenine dinucleotide + (S)-3-Hydroxybutanoyl-CoA  (cytosol)

4. Acetyl-CoA C-acyltransferase (butanoyl-CoA) (r), EC 2.3.1.16, 2.3.1.9
   Acetyl-CoA + Butanoyl-CoA ⇌ Coenzyme A + 3-Oxohexanoyl-CoA  (cytosol)

5. 3-hydroxyacyl-CoA dehydrogenase (3-oxohexanoyl-CoA), EC 1.1.1.211, 1.1.1.35
   3-Oxohexanoyl-CoA + H+ + Nicotinamide adenine dinucleotide - reduced ⇌ Nicotinamide adenine dinucleotide + (S)-3-Hydroxyhexanoyl-CoA  (cytosol)

6. Acetyl-CoA C-acyltransferase (octanoyl-CoA) (r), EC 2.3.1.16, 2.3.1.9
   Acetyl-CoA + Octanoyl-CoA (n-C8:0CoA) ⇌ 3-Oxodecanoyl-CoA + Coenzyme A  (cytosol)

7. Acetyl-CoA C-acyltransferase (decanoyl-CoA) (r), EC 2.3.1.9
   Acetyl-CoA + Decanoyl-CoA (n-C10:0CoA) ⇌ 3-Oxododecanoyl-CoA + Coenzyme A  (cytosol)

8. 3-hydroxyacyl-CoA dehydrogenase (3-oxododecanoyl-CoA), EC 1.1.1.211, 1.1.1.35
   3-Oxododecanoyl-CoA + H+ + Nicotinamide adenine dinucleotide - reduced ⇌ Nicotinamide adenine dinucleotide + (S)-3-Hydroxydodecanoyl-CoA  (cytosol)

9. Acetyl-CoA carboxylase, EC 6.4.1.2
   Acetyl-CoA + ATP C10H12N5O13P3 + Bicarbonate → ADP C10H12N5O10P2 + Malonyl CoA C24H33N7O19P3S + H+ + Phosphate  (cytosol)

10. Acetyl-CoA ACP transacylase, EC 2.3.1.-, 2.3.1.179, 2.3.1.180
   ACP + Acetyl-CoA ⇌ Acetyl-ACP + Coenzyme A  (cytosol)

11. Beta-ketoacyl-ACP synthase (2), EC 2.3.1.180
   Acetyl-CoA + H+ + Malonyl-[acyl-carrier protein] → CO2 + Coenzyme A + Acetoacetyl-ACP  (cytosol)

12. Acyl-CoA dehydrogenase (butanoyl-CoA), EC 1.3.3.6, 1.3.8.1, 1.3.8.7
   Butanoyl-CoA + Flavin adenine dinucleotide oxidized ⇌ Flavin adenine dinucleotide reduced + Crotonoyl-CoA  (cytosol)

13. Acyl-CoA dehydrogenase (hexanoyl-CoA), EC 1.3.99.3
   Flavin adenine dinucleotide oxidized + Hexanoyl-CoA (n-C6:0CoA) ⇌ Flavin adenine dinucleotide reduced + Trans-Hex-2-enoyl-CoA  (cytosol)

14. Acyl-CoA dehydrogenase (octanoyl-CoA), EC 1.3.3.6, 1.3.8.7, 1.3.8.8
   Flavin adenine dinucleotide oxidized + Octanoyl-CoA (n-C8:0CoA) ⇌ Trans-Oct-2-enoyl-CoA + Flavin adenine dinucleotide reduced  (cytosol)

15. 3-hydroxyacyl-CoA dehydratase (3-hydroxyoctanoyl-CoA), EC 4.2.1.17, 4.2.1.74
   (S)-3-Hydroxyoctanoyl-CoA ⇌ Trans-Oct-2-enoyl-CoA + H2O  (cytosol)

16. Acyl-CoA dehydrogenase (decanoyl-CoA), EC 1.3.99.3
   Decanoyl-CoA (n-C10:0CoA) + Flavin adenine dinucleotide oxidized ⇌ Flavin adenine dinucleotide reduced + Trans-Dec-2-enoyl-CoA  (cytosol)

17. 3-hydroxyacyl-CoA dehydratase (3-hydroxydecanoyl-CoA), EC 4.2.1.17, 4.2.1.74
   (S)-3-Hydroxydecanoyl-CoA ⇌ H2O + Trans-Dec-2-enoyl-CoA  (cytosol)

18. Acyl-CoA dehydrogenase (tetradecanoyl-CoA), EC 1.3.3.6, 1.3.8.7, 1.3.8.8
   Flavin adenine dinucleotide oxidized + Tetradecanoyl-CoA (n-C14:0CoA) ⇌ Flavin adenine dinucleotide reduced + Trans-Tetradec-2-enoyl-CoA  (cytosol)

19. Acyl-CoA dehydrogenase (octadecanoyl-CoA)
   Flavin adenine dinucleotide oxidized + Stearoyl-CoA (n-C18:0CoA) ⇌ Flavin adenine dinucleotide reduced + Trans-Octadec-2-enoyl-CoA  (cytosol)

20. 3-cis-2-trans-enoyl-CoA isomerase, EC 5.3.3.8
   Octadecenoyl-CoA (n-C18:1CoA) ⇌ Trans-Octadec-2-enoyl-CoA  (cytosol)

21. 3-hydroxyacyl-CoA dehydratase (3-hydroxyoctadecanoyl-CoA), EC 4.2.1.134, 4.2.1.17
   (S)-3-Hydroxyoctadecanoyl-CoA ⇌ Trans-Octadec-2-enoyl-CoA + H2O  (cytosol)

22. 3-cis-2-trans-enoyl-CoA isomerase, EC 5.3.3.8
   Hexadecenoyl-CoA (n-C16:1CoA) ⇌ Trans-Hexadec-2-enoyl-CoA  (cytosol)

23. 3-hydroxyacyl-CoA dehydrogenase (3-oxooctanoyl-CoA), EC 1.1.1.211, 1.1.1.35
   3-Oxooctanoyl-CoA + H+ + Nicotinamide adenine dinucleotide - reduced ⇌ Nicotinamide adenine dinucleotide + (S)-3-Hydroxyoctanoyl-CoA  (cytosol)

24. 3-hydroxyacyl-CoA dehydrogenase (3-oxotetradecanoyl-CoA), EC 1.1.1.211, 1.1.1.35
   3-Oxotetradecanoyl-CoA + H+ + Nicotinamide adenine dinucleotide - reduced ⇌ Nicotinamide adenine dinucleotide + (S)-3-Hydroxytetradecanoyl-CoA  (cytosol)

25. 3-hydroxyacyl-CoA dehydrogenase (3-oxohexadecanoyl-CoA), EC 1.1.1.211, 1.1.1.35
   3-Oxohexadecanoyl-CoA + H+ + Nicotinamide adenine dinucleotide - reduced ⇌ (S)-3-Hydroxyhexadecanoyl-CoA + Nicotinamide adenine dinucleotide  (cytosol)

26. Malonyl-ACP decarboxylase, EC 2.3.1, 4.1.1.87
   H+ + Malonyl-[acyl-carrier protein] → CO2 + Acetyl-ACP  (cytosol)

Subsystem: Membrane Lipid Metabolism